SRR9275472.asm1 (Gibbons-Lab/2021_microbiome_course_data): Secondary transporters
Organism: an organism or community that the file does not name
7 reactions and 4 genes.
The model file names no subsystems; reactions are grouped by the subsystem or pathway that their identifiers have in BiGG, VMH, KEGG or MetaCyc, so a group may be only a fragment of its pathway.

- Cellobiose [extracellular space] + H+ [extracellular space] -> Cellobiose [cytosol] + H+ [cytosol]. CELBt2, encoded by k141_50_120.
- Beta D-Galactose [extracellular space] + H+ [extracellular space] -> Beta D-Galactose [cytosol] + H+ [cytosol]. GALt2_3, encoded by k141_50_120.
- Alpha D-glucose [extracellular space] + H+ [extracellular space] -> Alpha D-glucose [cytosol] + H+ [cytosol]. GLCAt2, encoded by k141_50_120.
- H+ [extracellular space] + L-Malate [cytosol] -> H+ [cytosol] + L-Malate [extracellular space]. MALt3r, encoded by k141_69_94.
- H+ [extracellular space] + Sodium [extracellular space] -> H+ [cytosol] + Sodium [cytosol]. NAt6, encoded by k141_49_56.
- H+ [extracellular space] + D-Sorbitol [extracellular space] -> H+ [cytosol] + D-Sorbitol [cytosol]. D sorbitol transport in via proton symport, encoded by k141_50_120.
- Uracil [extracellular space] + Xanthine [extracellular space] -> Uracil [cytosol] + Xanthine [cytosol]. XANt3, encoded by k141_75_81.